Organism: Saccharomyces cerevisiae
Category: Metabolite Pathway / Metabolic

Summary:
The biosynthesis of cardiolipin (CL) begins in the endoplasmic reticulum. Glycerone phosphate interacts with an NADPH resulting in the release of NADP and glycerol 3-phosphate. Glycerol 3-phosphate reacts with glycerol-3-phosphate O-acyltransferase resulting in the release of 1-acyl-sn-glycerol 3-phosphate (lysophosphatidic acid or LysoPA). The resulting compound reacts with an acyl-CoA via lysophosphatidate acyltransferase, resulting in the release of a phosphatidic acid (PA or 1,2-diacyl-sn-glycerol 3-phosphate). Phosphatidic acid is transported to the mitochondrial outer membrane. Once in, it gets transported into the mitochondrial inner membrane. The phosphatidic acid reacts with cytidine triphosphate through a phosphatidate cytidyltransferase resulting in the release of a CDP-diacylglycerol (CDP-DG). The resulting compound reacts with a glycerol 3-phosphate through a CDP-diacylglycerol-glycerol-3-phosphate 3-phosphatidyltransferase resulting in the release of cytidine monophosphate and phosphatidylglycerophosphate (PGP). PGP reacts with phosphatidylglycerophosphatase GEP4 resulting in the release of phosphatidylglycerol (PG). PG reacts with a CDP-DG through a cardiolipin synthase resulting in the release of CL and cytidine monophosphate. Cardiolipin remodelling begins with the removal of an acyl chain to form 1-monolysocardiolipin (1-MLCL) via the lipase Cld1p. This is followed by the enzyme Taz1p transferring an acyl chain from a phospholipid (e.g. phosphatidylcholine) to reform cardiolipin.

Proteins:
Glycerol-3-phosphate O-acyltransferase 2 (GPT2, P36148); Glycerol-3-phosphate O-acyltransferase 1 (SCT1, P32784); acyl-CoA:lyso-phospholipid acyltransferase (ALE1, Q08548); Probable 1-acyl-sn-glycerol-3-phosphate acyltransferase (SLC1, P33333); Lipase 4 (TGL4, P36165); Lysophosphatidic acid:oleoyl-CoA acyltransferase 1 (LOA1, Q06508); Lipase 5 (TGL5, Q12043); CDP-diacylglycerol--glycerol-3-phosphate 3-phosphatidyltransferase (PGS1, P25578); Phosphatidate cytidylyltransferase, mitochondrial (TAM41, P53230); Phosphatidylglycerophosphatase GEP4, mitochondrial (GEP4, P38812); Protein UPS1, mitochondrial (UPS1, Q05776); Mitochondrial distribution and morphology protein 34 (MDM34, P53083); Phosphatidate cytidylyltransferase (CDS1, P38221); Mitochondrial distribution and morphology protein 35 (MDM35, O60200); Maintenance of mitochondrial morphology protein 1 (MMM1, P41800); Mitochondrial distribution and morphology protein 10 (MDM10, P18409); Mitochondrial distribution and morphology protein 12 (MDM12, Q92328); Cardiolipin synthase (CMP-forming) (CRD1, Q07560); lipase Cldp1 (CENPK1137D_3078, N1P9W4); transacylase Taz1p (CENPK1137D_1833, N1NWI7)

Metabolites:
(2E)-Hexadecenoyl-CoA; 1-MLCL(0:0/16:0/16:0/16:0); 1-palmitoylglycerol 3-phosphate; 2-MLCL(12:0/14:0/20:1(11Z)/0:0); CDP-DG(12:0/14:0); CDP-DG(20:1(11Z)/22:0); CL(12:0/14:0/20:1(11Z)/22:0); Coenzyme A; Cytidine monophosphate; Cytidine triphosphate; Glycerol 3-phosphate; Glycerone phosphate; Hydrogen Ion; NADP; NADPH; PA(12:0/14:0); PG(16:0/16:0); PGP(16:0/16:0); Palmityl-CoA; Phosphate; Pyrophosphate; Water

Reactions and transport:
1. Hydrogen Ion + Glycerone phosphate + NADPH => NADP + Glycerol 3-phosphate
2. (2E)-Hexadecenoyl-CoA + Glycerol 3-phosphate => Coenzyme A + 1-palmitoylglycerol 3-phosphate; enzyme: Glycerol-3-phosphate O-acyltransferase (GPT2, SCT1)
3. Palmityl-CoA + 1-palmitoylglycerol 3-phosphate => Coenzyme A + PA(12:0/14:0); enzyme: oleoyl-CoA: lysophosphatidate acyltransferase (LOA1, ALE1, TGL4, SLC1, TGL5)
4. Transport: PA(12:0/14:0) [Mitochondrial Outer Membrane] => PA(12:0/14:0) [Inner Membrane]; transporter: Ups1/Mdm35p heterodimer (UPS1, MDM35)
5. Transport: PA(12:0/14:0) [Endoplasmic Reticulum] => PA(12:0/14:0) [Mitochondrial Outer Membrane]; transporter: ERMES COMPLEX (MMM1, MDM12, MDM10, MDM34)
6. Cytidine triphosphate + Hydrogen Ion + PA(12:0/14:0) => CDP-DG(12:0/14:0) + Pyrophosphate; enzyme: Phosphatidate cytidylyltransferase (CDS1, TAM41); EC 2.7.7.41
7. CDP-DG(12:0/14:0) + Glycerol 3-phosphate => Cytidine monophosphate + PGP(16:0/16:0) + Hydrogen Ion; enzyme: CDP-diacylglycerol--glycerol-3-phosphate 3-phosphatidyltransferase (PGS1); EC 2.7.8.5
8. Water + PGP(16:0/16:0) => PG(16:0/16:0) + Phosphate; enzyme: Phosphatidylglycerophosphatase GEP4, mitochondrial (GEP4); EC 3.1.3.27
9. PG(16:0/16:0) + CDP-DG(20:1(11Z)/22:0) => Cytidine monophosphate + Hydrogen Ion + CL(12:0/14:0/20:1(11Z)/22:0); enzyme: Cardiolipin synthase (CMP-forming) (CRD1); EC 2.7.8.41
10. CL(12:0/14:0/20:1(11Z)/22:0) => CL(12:0/14:0/20:1(11Z)/22:0) (the change is not specified)
11. CL(12:0/14:0/20:1(11Z)/22:0) => 1-MLCL(0:0/16:0/16:0/16:0); enzyme: lipase Cldp1 (CENPK1137D_3078)
12. 1-MLCL(0:0/16:0/16:0/16:0) => 2-MLCL(12:0/14:0/20:1(11Z)/0:0)
13. 2-MLCL(12:0/14:0/20:1(11Z)/0:0) => 2-MLCL(12:0/14:0/20:1(11Z)/0:0) (the change is not specified)
14. 2-MLCL(12:0/14:0/20:1(11Z)/0:0) => CL(12:0/14:0/20:1(11Z)/22:0); enzyme: transacylase Taz1p (CENPK1137D_1833)

References:
PMID 8196651, PMID 7961476, PMID 15210723, PMID 7476212, PMID 8789261, PMID 9169874, PMID 11544256, PMID 8196765, PMID 24374639, PMID 7608137, PMID 1332308, PMID 8972579, PMID 8203164

Pathway: Cardiolipin Biosynthesis CL(12:0/14:0/20:1(11Z)/22:0) (SMP0005520, PW006318)